One subsystem of SRR9220803.asm1 (Gibbons-Lab/2021_microbiome_course_data), a genome-scale metabolic model of an organism or community that the file does not name: 11 reactions and 11 genes.
The model file names no subsystems; reactions are grouped by the subsystem or pathway that their identifiers have in BiGG, VMH, KEGG or MetaCyc, so a group may be only a fragment of its pathway.

- Acetaldehyde + Acetyl-CoA + H+ + NADH <-> S-acetoin + CoA + NAD+ in the cytosol. AAAN, encoded by k141_12_57.
- Butanol + NADP+ -> Butanal + H+ + NADPH in the cytosol. Alcohol dehydrogenase (butanol) NADP depnedent (EC 1.1.1.-, 1.1.1.1, 1.1.1.188, 1.1.1.2, 1.1.1.21), encoded by k141_27_157.
- Butanal + H+ + NADH <-> 1-Butanol + NAD+ in the cytosol. Butanol synthase (EC 1.1.1.-), encoded by k141_12_11 or k141_12_94 or k141_15_356 or k141_27_157.
- Butanal + H+ + NADPH -> 1-Butanol + NADP+ in the cytosol. Butanol synthase (NADPH) (EC 1.1.1.-, 1.1.1.1, 1.1.1.188, 1.1.1.2, 1.1.1.21), encoded by k141_27_157 or k141_27_246.
- (R)-3-Hydroxybutanoate + NAD+ <-> Acetoacetate + H+ + NADH in the cytosol. 3-HYDROXYBUTYRATE-DEHYDROGENASE-RXN (EC 1.1.1.30), encoded by k141_15_217 or k141_15_363.
- Butanoyl-CoA + H+ + NADPH -> Butanal + CoA + NADP+ in the cytosol. BNOCA, encoded by k141_27_157.
- Butanoyl-CoA + H+ + NADH -> Butanal + CoA + NAD+ in the cytosol. Butyryl-coA reductase (NADH) (EC 1.2.1.10, 1.2.1.57, 1.2.1.87), encoded by k141_27_157.
- R R 2 3 Butanediol + NAD+ <-> R Acetoin + H+ + NADH in the cytosol. R R  butanediol dehydrogenase (EC 1.1.1.4), encoded by k141_27_155.
- ATP + Butyrate (n-C4:0) <-> ADP + Butanoyl phosphate in the cytosol. Butyrate kinase (EC 2.7.2.7), no gene assigned.
- Butanoyl-CoA + Phosphate <-> Butanoyl phosphate + CoA in the cytosol. Phosphate butyryltransferase (EC 2.3.1.19), encoded by k141_15_282.
- CO2 + H2O <-> H+ + Bicarbonate in the cytosol. HCO3 equilibration reaction (EC 4.2.1.1), encoded by k141_0_60 (can also be spontaneous).

Genes: k141_12_57, k141_27_157, k141_15_217, k141_15_363, k141_27_155, k141_12_11, k141_12_94, k141_15_356, k141_27_246, k141_0_60, k141_15_282

Subsystem: Butanoate metabolism